MetaCyc:L-valine degradation I in an organism or community that the file does not name
Subsystem of Model Exported from COBRA Toolbox (emilpaulitz/PCM), a genome-scale metabolic model of an organism or community that the file does not name. It holds 3 reactions and 23 genes.

- alpha-Ketoglutarate, 2-Oxoglutarate + L-Valine <=> Glutamate + 3-Methyl-2-oxobutanoate in the chloroplast. L-Valine:2-oxoglutarate aminotransferase (EC 2.6.1.42), no gene assigned.
- H2O, water + 2-Methylprop-2-enoyl-CoA <=> (S)-3-Hydroxyisobutyryl-CoA in the chloroplast. (S)-3-hydroxyisobutyryl-CoA hydro-lyase (EC 4.2.1.17), encoded by Naga_100220g12 or Naga_100034g21 or Naga_100466g3 or Naga_100113g7 or Naga_100196g7 or Naga_100268g10 or Naga_100001g38 or Naga_100006g36 or Naga_100006g32. Evidence and GPR from Uniprot or BRENDA
- H2O, water + (S)-3-Hydroxyisobutyryl-CoA => Coenzyme A + 4 H+, proton + (S)-3-Hydroxyisobutyrate in the chloroplast. (S)-3-hydroxyisobutyryl-CoA hydrolase (EC 3.1.2.4), encoded by Potri.006G264200 or Potri.010G170200 or Potri.006G277300 or Potri.018G018800 or Potri.T131000 or Potri.018G004100 or Potri.T151600 or Potri.002G057700 or Potri.001G156900 or Potri.018G004200 or Potri.006G264250 or Potri.014G057400 or Potri.014G179000 or Potri.006G155700. Evidence and GPR from Uniprot or BRENDA